Reactions with no subsystem in Basilea psittacipulmonis DSM 24701 (part 2 of 2)
Subsystem of KBase model GCF_000743945.1, a genome-scale metabolic model of Basilea psittacipulmonis DSM 24701. It holds 191 reactions and 152 genes.

- 13-methyl-3-hydroxy-tetra-decanoyl-ACP => H2O + 13-methyl-trans-tetra-dec-2-enoyl-ACP in the cytosol. 13-methyl-3-hydroxy-tetra-decanoyl-ACP hydro-lyase (EC 4.2.1.0), no gene assigned.
- NADH + H+ + 13-methyl-trans-tetra-dec-2-enoyl-ACP => NAD + 13-methyl-tetra-decanoyl-ACP in the cytosol. 13-methyl-trans-tetra-dec-2-enoyl-ACP:NAD+ oxidoreductase (A-specific) (EC 1.3.1.0), encoded by IX83_RS06565.
- Malonyl-acyl-carrierprotein- + 13-methyl-tetra-decanoyl-ACP => CO2 + ACP + 15-methyl-3-oxo-hexa-decanoyl-ACP in the cytosol. 13-methyl-tetra-decanoyl-ACP:malonyl-[acyl-carrier-protein] C-acyltransferase (decarboxylating) (EC 2.3.1.0), encoded by IX83_RS07765 and IX83_RS07745.
- NADPH + H+ + 15-methyl-3-oxo-hexa-decanoyl-ACP <=> NADP + 15-methyl-3-hydroxy-hexa-decanoyl-ACP in the cytosol. 15-methyl-3-oxo-hexa-decanoyl-ACP:NADP+ oxidoreductase (EC 1.1.1.0), encoded by IX83_RS07755.
- 15-methyl-3-hydroxy-hexa-decanoyl-ACP => H2O + 15-methyl-trans-hexa-dec-2-enoyl-ACP in the cytosol. 15-methyl-3-hydroxy-hexa-decanoyl-ACP hydro-lyase (EC 4.2.1.0), no gene assigned.
- NADH + H+ + 15-methyl-trans-hexa-dec-2-enoyl-ACP => NAD + 15-methyl-hexa-decanoyl-ACP in the cytosol. 15-methyl-trans-hexa-dec-2-enoyl-ACP:NAD+ oxidoreductase (A-specific) (EC 1.3.1.0), encoded by IX83_RS06565.
- NADPH + H+ + 4-methyl-3-oxo-pentanoyl-ACP <=> NADP + 4-methyl-3-hydroxy-pentanoyl-ACP in the cytosol. 4-methyl-3-oxo-pentanoyl-ACP:NADP+ oxidoreductase (EC 1.1.1.0), encoded by IX83_RS07755.
- NADPH + H+ + 4-methyl-3-oxo-hexanoyl-ACP <=> NADP + 4-methyl-3-hydroxy-hexanoyl-ACP in the cytosol. 4-methyl-3-oxo-hexanoyl-ACP:NADP+ oxidoreductase (EC 1.1.1.0), encoded by IX83_RS07755.
- 4-methyl-3-hydroxy-hexanoyl-ACP => H2O + 4-methyl-trans-hex-2-enoyl-ACP in the cytosol. 4-methyl-3-hydroxy-hexanoyl-ACP hydro-lyase (EC 4.2.1.0), no gene assigned.
- NADH + H+ + 4-methyl-trans-hex-2-enoyl-ACP => NAD + 4-methyl-hexanoyl-ACP in the cytosol. 4-methyl-trans-hex-2-enoyl-ACP:NAD+ oxidoreductase (A-specific) (EC 1.3.1.0), encoded by IX83_RS06565.
- Malonyl-acyl-carrierprotein- + 4-methyl-hexanoyl-ACP => CO2 + ACP + 6-methyl-3-oxo-octanoyl-ACP in the cytosol. 4-methyl-hexanoyl-ACP:malonyl-[acyl-carrier-protein] C-acyltransferase (decarboxylating) (EC 2.3.1.0), encoded by IX83_RS07765 and IX83_RS07745.
- NADPH + H+ + 6-methyl-3-oxo-octanoyl-ACP <=> NADP + 6-methyl-3-hydroxy-octanoyl-ACP in the cytosol. 6-methyl-3-oxo-octanoyl-ACP:NADP+ oxidoreductase (EC 1.1.1.0), encoded by IX83_RS07755.
- 6-methyl-3-hydroxy-octanoyl-ACP => H2O + 6-methyl-trans-oct-2-enoyl-ACP in the cytosol. 6-methyl-3-hydroxy-octanoyl-ACP hydro-lyase (EC 4.2.1.0), no gene assigned.
- NADH + H+ + 6-methyl-trans-oct-2-enoyl-ACP => NAD + 6-methyl-octanoyl-ACP in the cytosol. 6-methyl-trans-oct-2-enoyl-ACP:NAD+ oxidoreductase (A-specific) (EC 1.3.1.0), encoded by IX83_RS06565.
- Malonyl-acyl-carrierprotein- + 6-methyl-octanoyl-ACP => CO2 + ACP + 8-methyl-3-oxo-decanoyl-ACP in the cytosol. 6-methyl-octanoyl-ACP:malonyl-[acyl-carrier-protein] C-acyltransferase (decarboxylating) (EC 2.3.1.0), encoded by IX83_RS07765 and IX83_RS07745.
- NADPH + H+ + 8-methyl-3-oxo-decanoyl-ACP <=> NADP + 8-methyl-3-hydroxy-decanoyl-ACP in the cytosol. 8-methyl-3-oxo-decanoyl-ACP:NADP+ oxidoreductase (EC 1.1.1.0), encoded by IX83_RS07755.
- 8-methyl-3-hydroxy-decanoyl-ACP => H2O + 8-methyl-trans-dec-2-enoyl-ACP in the cytosol. 8-methyl-3-hydroxy-decanoyl-ACP hydro-lyase (EC 4.2.1.0), no gene assigned.
- NADH + H+ + 8-methyl-trans-dec-2-enoyl-ACP => NAD + 8-methyl-decanoyl-ACP in the cytosol. 8-methyl-trans-dec-2-enoyl-ACP:NAD+ oxidoreductase (A-specific) (EC 1.3.1.0), encoded by IX83_RS06565.
- Malonyl-acyl-carrierprotein- + 8-methyl-decanoyl-ACP => CO2 + ACP + 10-methyl-3-oxo-dodecanoyl-ACP in the cytosol. 8-methyl-decanoyl-ACP:malonyl-[acyl-carrier-protein] C-acyltransferase (decarboxylating) (EC 2.3.1.0), encoded by IX83_RS07765 and IX83_RS07745.
- NADPH + H+ + 10-methyl-3-oxo-dodecanoyl-ACP <=> NADP + 10-methyl-3-hydroxy-dodecanoyl-ACP in the cytosol. 10-methyl-3-oxo-dodecanoyl-ACP:NADP+ oxidoreductase (EC 1.1.1.0), encoded by IX83_RS07755.
- 10-methyl-3-hydroxy-dodecanoyl-ACP => H2O + 10-methyl-trans-dodec-2-enoyl-ACP in the cytosol. 10-methyl-3-hydroxy-dodecanoyl-ACP hydro-lyase (EC 4.2.1.0), no gene assigned.
- NADH + H+ + 10-methyl-trans-dodec-2-enoyl-ACP => NAD + 10-methyl-dodecanoyl-ACP in the cytosol. 10-methyl-trans-dodec-2-enoyl-ACP:NAD+ oxidoreductase (A-specific) (EC 1.3.1.0), encoded by IX83_RS06565.
- Malonyl-acyl-carrierprotein- + 10-methyl-dodecanoyl-ACP => CO2 + ACP + 12-methyl-3-oxo-tetra-decanoyl-ACP in the cytosol. 10-methyl-dodecanoyl-ACP:malonyl-[acyl-carrier-protein] C-acyltransferase (decarboxylating) (EC 2.3.1.0), encoded by IX83_RS07765 and IX83_RS07745.
- NADPH + H+ + 12-methyl-3-oxo-tetra-decanoyl-ACP <=> NADP + 12-methyl-3-hydroxy-tetra-decanoyl-ACP in the cytosol. 12-methyl-3-oxo-tetra-decanoyl-ACP:NADP+ oxidoreductase (EC 1.1.1.0), encoded by IX83_RS07755.
- 12-methyl-3-hydroxy-tetra-decanoyl-ACP => H2O + 12-methyl-trans-tetra-dec-2-enoyl-ACP in the cytosol. 12-methyl-3-hydroxy-tetra-decanoyl-ACP hydro-lyase (EC 4.2.1.0), no gene assigned.
- NADH + H+ + 12-methyl-trans-tetra-dec-2-enoyl-ACP => NAD + 12-methyl-tetra-decanoyl-ACP in the cytosol. 12-methyl-trans-tetra-dec-2-enoyl-ACP:NAD+ oxidoreductase (A-specific) (EC 1.3.1.0), encoded by IX83_RS06565.
- Malonyl-acyl-carrierprotein- + 12-methyl-tetra-decanoyl-ACP => CO2 + ACP + 14-methyl-3-oxo-hexa-decanoyl-ACP in the cytosol. 12-methyl-tetra-decanoyl-ACP:malonyl-[acyl-carrier-protein] C-acyltransferase (decarboxylating) (EC 2.3.1.0), encoded by IX83_RS07765 and IX83_RS07745.
- NADPH + H+ + 14-methyl-3-oxo-hexa-decanoyl-ACP <=> NADP + 14-methyl-3-hydroxy-hexa-decanoyl-ACP in the cytosol. 14-methyl-3-oxo-hexa-decanoyl-ACP:NADP+ oxidoreductase (EC 1.1.1.0), encoded by IX83_RS07755.
- 14-methyl-3-hydroxy-hexa-decanoyl-ACP => H2O + 14-methyl-trans-hexa-dec-2-enoyl-ACP in the cytosol. 14-methyl-3-hydroxy-hexa-decanoyl-ACP hydro-lyase (EC 4.2.1.0), no gene assigned.
- NADH + H+ + 14-methyl-trans-hexa-dec-2-enoyl-ACP => NAD + 14-methyl-hexa-decanoyl-ACP in the cytosol. 14-methyl-trans-hexa-dec-2-enoyl-ACP:NAD+ oxidoreductase (A-specific) (EC 1.3.1.0), encoded by IX83_RS06565.
- => DNA replication in the cytosol. DNA replication, encoded by IX83_RS03930 and IX83_RS06230 and IX83_RS00745 and IX83_RS05770 and IX83_RS06180 and IX83_RS00140 and IX83_RS08570 and IX83_RS00135 and IX83_RS06170 and IX83_RS07685 and IX83_RS01570 and IX83_RS00130 and IX83_RS01840 and IX83_RS03925 and IX83_RS06960 and IX83_RS04445 and IX83_RS03390 and IX83_RS07195 and IX83_RS04985.
- Isopentenyldiphosphate + all-trans-Heptaprenyl diphosphate => PPi + H+ + Farnesylfarnesylgeraniol in the cytosol. rxn12008 (EC 2.5.1.-), encoded by IX83_RS02000.
- H2O + gly-asp-L <=> Glycine + L-Aspartate in the cytosol. aminopeptidase (EC 3.4.13.18), encoded by IX83_RS04140 or IX83_RS06420 or IX83_RS04400.
- H2O + Gly-Phe <=> Glycine + L-Phenylalanine in the cytosol. Gly-Phe aminopeptidase (EC 3.4.11.2), encoded by IX83_RS04140 or IX83_RS06420 or IX83_RS04400.
- H2O + L-alanylglycine <=> Glycine + L-Alanine in the cytosol. aminopeptidase (EC 3.4.13.18), encoded by IX83_RS04140 or IX83_RS06420 or IX83_RS04400.
- H2O + Gly-Tyr <=> Glycine + L-Tyrosine in the cytosol. Gly-Try aminopeptidase (EC 3.4.11.2), encoded by IX83_RS04140 or IX83_RS06420 or IX83_RS04400.
- H2O + Gly-Gln <=> Glycine + L-Glutamine in the cytosol. aminopeptidase (EC 3.4.13.18), encoded by IX83_RS04140 or IX83_RS06420 or IX83_RS04400.
- H2O + Gly-Cys <=> Glycine + L-Cysteine in the cytosol. Gly-Cys aminopeptidase (EC 3.4.11.2), encoded by IX83_RS04140 or IX83_RS06420 or IX83_RS04400.
- H2O + gly-glu-L <=> L-Glutamate + Glycine in the cytosol. methionyl aminopeptidase, encoded by IX83_RS04140 or IX83_RS06420 or IX83_RS04400.
- ATP + L-Glutamate + 10-Formyltetrahydrofolate => ADP + Phosphate + H+ + 10-Formyl-THF-L-glutamate in the cytosol. 10-Formyltetrahydrofolate:L-glutamate ligase (ADP-forming) (EC 6.3.2.12, 6.3.2.17), encoded by IX83_RS04100.
- H2O + ala-L-glu-L <=> L-Glutamate + L-Alanine in the cytosol. methionyl aminopeptidase, encoded by IX83_RS04140 or IX83_RS06420 or IX83_RS04400.
- 2-Oxoglutarate + 4-Hydroxy-L-glutamate <=> L-Glutamate + 4-Hydroxy-2-oxoglutarate in the cytosol. 4-Hydroxy-L-glutamate:2-oxoglutarate aminotransferase (EC 2.6.1.23), encoded by IX83_RS08065 and IX83_RS04790 and IX83_RS01865.
- L-Glutamate + H+ + L-3-Cyanoalanine => H2O + CO2 + gamma-Glutamyl-3-aminopropiononitrile in the cytosol. gamma-glutamyltranspeptidase family protein (EC 2.3.2.2), encoded by IX83_RS00040.
- H2O + ala-L-Thr-L <=> L-Alanine + L-Threonine in the cytosol. methionyl aminopeptidase, encoded by IX83_RS04140 or IX83_RS06420 or IX83_RS04400.
- H2O + Ala-Gln <=> L-Alanine + L-Glutamine in the cytosol. aminopeptidase (EC 3.4.13.18), encoded by IX83_RS04140 or IX83_RS06420 or IX83_RS04400.
- H2O + ala-L-asp-L <=> L-Alanine + L-Aspartate in the cytosol. aminopeptidase (EC 3.4.13.18), encoded by IX83_RS04140 or IX83_RS06420 or IX83_RS04400.
- H2O + Ala-His <=> L-Alanine + L-Histidine in the cytosol. aminopeptidase (EC 3.4.13.18), encoded by IX83_RS04140 or IX83_RS06420 or IX83_RS04400.
- H2O + H+ + met-L-ala-L <=> L-Alanine + L-Methionine in the cytosol. methionyl aminopeptidase, encoded by IX83_RS04140 or IX83_RS06420 or IX83_RS04400.
- H2O + Gly-Met <=> Glycine + L-Methionine in the cytosol. aminopeptidase (EC 3.4.13.18), encoded by IX83_RS04140 or IX83_RS06420 or IX83_RS04400.
- H2O + Gly-Leu <=> Glycine + L-Leucine in the cytosol. Gly-Leu aminopeptidase (EC 3.4.11.2), encoded by IX83_RS04140 or IX83_RS06420 or IX83_RS04400.
- H2O + gly-asn-L <=> Glycine + L-Asparagine in the cytosol. methionyl aminopeptidase, encoded by IX83_RS04140 or IX83_RS06420 or IX83_RS04400.
- S-Adenosyl-homocysteine + H+ + 5-Methyltetrahydropteroyltri-L-glutamate <=> S-Adenosyl-L-methionine + Tetrahydropteroyltri-L-glutamate in the cytosol. Methyltransferase (EC 2.1.1.-), encoded by IX83_RS02260.
- S-Adenosyl-L-methionine + Putrescine => CO2 + 5-Methylthioadenosine + Spermidine in the cytosol. Spermidine synthase, no gene assigned.
- H+ + 5-Methylthioadenosine + L-Homoserine => H2O + S-Adenosyl-L-methionine in the cytosol. S-Adenosyl-L-methionine hydrolase (EC 3.3.1.2), no gene assigned.
- NAD + TTP <=> NADP + H+ + dTDP in the cytosol. NAD kinase (dTTP) (EC 2.7.1.23), encoded by IX83_RS01655.
- H2O + gly-pro-L => Glycine + L-Proline in the cytosol. methionyl aminopeptidase, encoded by IX83_RS04140 or IX83_RS06420 or IX83_RS04400.
- ATP + H2CO3 + AIR => ADP + Phosphate + H+ + 5'-Phosphoribosyl-4-carboxy-5-aminoimidazole in the cytosol. NCAIR synthetase and NCAIR mutase, encoded by IX83_RS01965 and IX83_RS01960.
- NADH + H+ + 14-methyl-trans-pentadec-2-enoyl-ACP => NAD + 14-methyl-pentadecanoyl-ACP in the cytosol. 14-methyl-trans-pentadec-2-enoyl-ACP:NAD+ oxidoreductase (A-specific) (EC 1.3.1.0), encoded by IX83_RS06565.
- H2O + AIR <=> 0.5 O2 + Phosphate + H+ + Glycolaldehyde + Toxopyrimidine in the cytosol. 4-amino-5-hydroxymethyl-2-methylpyrimidine synthetase, encoded by IX83_RS03420.
- Acetyl-CoA + Carboxybiotin-carboxyl-carrier protein => Malonyl-CoA + Holo-[carboxylase] in the cytosol. Acetyl-CoA:carbon-dioxide ligase (ADP-forming) (EC 6.4.1.2), encoded by IX83_RS05400 and IX83_RS01395.
- NADH + H+ + 10-methyl-trans-undec-2-enoyl-ACP => NAD + 10-methyl-undecanoyl-ACP in the cytosol. 10-methyl-trans-undec-2-enoyl-ACP:NAD+ oxidoreductase (A-specific) (EC 1.3.1.0), encoded by IX83_RS06565.
- Malonyl-acyl-carrierprotein- + 10-methyl-undecanoyl-ACP => CO2 + ACP + 12-methyl-3-oxo-tridecanoyl-ACP in the cytosol. 10-methyl-undecanoyl-ACP:malonyl-[acyl-carrier-protein] C-acyltransferase (decarboxylating) (EC 2.3.1.0), encoded by IX83_RS07765 and IX83_RS07745.
- NADPH + H+ + 12-methyl-3-oxo-tridecanoyl-ACP <=> NADP + 12-methyl-3-hydroxy-tridecanoyl-ACP in the cytosol. 12-methyl-3-oxo-tridecanoyl-ACP:NADP+ oxidoreductase (EC 1.1.1.0), encoded by IX83_RS07755.
- NADH + H+ + 6-methyl-trans-hept-2-enoyl-ACP => NAD + 6-methyl-heptanoyl-ACP in the cytosol. 6-methyl-trans-hept-2-enoyl-ACP:NAD+ oxidoreductase (A-specific) (EC 1.3.1.0), encoded by IX83_RS06565.
- Malonyl-acyl-carrierprotein- + 6-methyl-heptanoyl-ACP => CO2 + ACP + 8-methyl-3-oxo-nonanoyl-ACP in the cytosol. 6-methyl-heptanoyl-ACP:malonyl-[acyl-carrier-protein] C-acyltransferase (decarboxylating) (EC 2.3.1.0), encoded by IX83_RS07765 and IX83_RS07745.
- NADPH + H+ + 8-methyl-3-oxo-nonanoyl-ACP <=> NADP + 8-methyl-3-hydroxy-nonanoyl-ACP in the cytosol. 8-methyl-3-oxo-nonanoyl-ACP:NADP+ oxidoreductase (EC 1.1.1.0), encoded by IX83_RS07755.
- H+ + dATP + GMP <=> GDP + dADP in the cytosol. guanylate kinase (GMP:dATP), encoded by IX83_RS03995.
- => RNA transcription in the cytosol. RNA transcription, encoded by IX83_RS00120 and IX83_RS05820 and IX83_RS04265 and IX83_RS07985 and IX83_RS07705 and IX83_RS08385 and IX83_RS04510 and IX83_RS07180 and IX83_RS08380.
- O2 + 4 H+ + 4 Cytochrome c2+ <=> 2 H2O + 4 Cytochrome c3+ in the cytosol. Ferrocytochrome-c:oxygen oxidoreductase (EC 1.7.2.1, 1.9.3.1), encoded by IX83_RS02420 or IX83_RS02410 or IX83_RS02405.
- H2O + NAD + Aminoacetaldehyde => NADH + Glycine + 2 H+ in the cytosol. aldehyde dehydrogenase (aminoacetaldehyde, NAD), encoded by IX83_RS03830.
- H2O + Ala-Leu => L-Alanine + L-Leucine in the cytosol. aminopeptidase (EC 3.4.13.18), encoded by IX83_RS04140 or IX83_RS06420 or IX83_RS04400.
- O2 + 2-Octaprenyl-6-methoxyphenol => H2O + 2-Octaprenyl-6-methoxy-1,4-benzoquinone in the cytosol. 2-octaprenyl-6-methoxyphenol hydroxylase, encoded by IX83_RS06670.
- => Protein biosynthesis in the cytosol. Protein biosynthesis, encoded by IX83_RS04275 and IX83_RS00360 and IX83_RS07315 and IX83_RS00665 and IX83_RS00950 and IX83_RS03085 and IX83_RS08395 and IX83_RS02035 and IX83_RS07325 and IX83_RS07320 and IX83_RS08035 and IX83_RS08055 and IX83_RS08045 and IX83_RS08025 and IX83_RS00610 and IX83_RS03515 and IX83_RS07130 and IX83_RS02395 and IX83_RS08050 and IX83_RS08020 and IX83_RS02800 and IX83_RS07990 and IX83_RS08030 and IX83_RS00710 and IX83_RS05355 and IX83_RS05395 and IX83_RS07285 and IX83_RS01080 and IX83_RS03590 and IX83_RS08015 and IX83_RS07995 and IX83_RS02605 and IX83_RS08040 and IX83_RS01795 and IX83_RS00125 and IX83_RS08000 and IX83_RS07210 and IX83_RS00695 and IX83_RS07310 and IX83_RS01525 and IX83_RS04520 and IX83_RS04335 and IX83_RS08390 and IX83_RS00355 and IX83_RS03580 and IX83_RS00690 and IX83_RS06255 and IX83_RS03370 and IX83_RS06260 and IX83_RS08060 and IX83_RS00680 and IX83_RS00700 and IX83_RS05360 and IX83_RS07215 and IX83_RS00685 and IX83_RS04915 and IX83_RS00675 and IX83_RS01085 and IX83_RS05275 and IX83_RS05410 and IX83_RS06100 and IX83_RS04360 and IX83_RS01755 and IX83_RS01075 and IX83_RS02040 and IX83_RS00375 and IX83_RS00670 and IX83_RS03010 and IX83_RS04145 and IX83_RS07775 and IX83_RS07980 and IX83_RS00705 and IX83_RS03595 and IX83_RS08400.
- ALCTT <=> 2-Oxo-3-hydroxyisovalerate in the cytosol. 2-Acetolactate methylmutase (EC 5.4.99.3), encoded by IX83_RS07270.
- hexadecanoyl-acp + Malonyl-acyl-carrierprotein- => CO2 + ACP + 3-Oxooctodecanoyl-ACP in the cytosol. 3-Oxooctodecanoyl-ACP:malonyl-[acyl-carrier-protein] C-acyltransferase (decarboxylating) (EC 2.3.1.0), encoded by IX83_RS07765 and IX83_RS07745.
- NADPH + H+ + 3-Oxooctodecanoyl-ACP <=> NADP + 3-Hydroxyoctodecanoyl-ACP in the cytosol. 3-Hydroxyoctodecanoyl-ACP:NADP+ oxidoreductase (EC 1.1.1.0), encoded by IX83_RS07755.
- H2O + 5-Hydroxyisourate => CO2 + H+ + (R)-Allantoin in the cytosol. rxn04132, no gene assigned.
- Quinol + 2 NO <=> H2O + Chinone + Nitrous oxide in the cytosol. Nitrous-oxide:(acceptor) oxidoreductase (NO-forming) (EC 1.7.99.7), encoded by IX83_RS07505.
- NADH + H+ + 4-methyl-trans-pent-2-enoyl-ACP => NAD + 4-methyl-pentanoyl-ACP in the cytosol. 4-methyl-trans-pent-2-enoyl-ACP:NAD+ oxidoreductase (A-specific) (EC 1.3.1.0), encoded by IX83_RS06565.
- Malonyl-acyl-carrierprotein- + 4-methyl-pentanoyl-ACP => CO2 + ACP + 6-methyl-3-oxo-heptanoyl-ACP in the cytosol. 4-methyl-pentanoyl-ACP:malonyl-[acyl-carrier-protein] C-acyltransferase (decarboxylating) (EC 2.3.1.0), encoded by IX83_RS07765 and IX83_RS07745.
- NADPH + H+ + 6-methyl-3-oxo-heptanoyl-ACP <=> NADP + 6-methyl-3-hydroxy-heptanoyl-ACP in the cytosol. 6-methyl-3-oxo-heptanoyl-ACP:NADP+ oxidoreductase (EC 1.1.1.0), encoded by IX83_RS07755.
- NADH + H+ + 12-methyl-trans-tridec-2-enoyl-ACP => NAD + 12-methyl-tridecanoyl-ACP in the cytosol. 12-methyl-trans-tridec-2-enoyl-ACP:NAD+ oxidoreductase (A-specific) (EC 1.3.1.0), encoded by IX83_RS06565.
- Malonyl-acyl-carrierprotein- + 12-methyl-tridecanoyl-ACP => CO2 + ACP + 14-methyl-3-oxo-pentadecanoyl-ACP in the cytosol. 12-methyl-tridecanoyl-ACP:malonyl-[acyl-carrier-protein] C-acyltransferase (decarboxylating) (EC 2.3.1.0), encoded by IX83_RS07765 and IX83_RS07745.
- NADPH + H+ + 14-methyl-3-oxo-pentadecanoyl-ACP <=> NADP + 14-methyl-3-hydroxy-pentadecanoyl-ACP in the cytosol. 14-methyl-3-oxo-pentadecanoyl-ACP:NADP+ oxidoreductase (EC 1.1.1.0), encoded by IX83_RS07755.
- H+ + Glycerol-3-phosphate + Palmitoyl-CoA => CoA + 1-hexadecanoyl-sn-glycerol 3-phosphate in the cytosol. glycerol-3-phosphate: acyl-coa acyltransferase (16:0) (EC 2.3.1.15), encoded by IX83_RS05305 and IX83_RS07770.
- Palmitoyl-CoA + 1-hexadecanoyl-sn-glycerol 3-phosphate => CoA + 1,2-dihexadecanoyl-sn-glycerol 3-phosphate in the cytosol. palmitoyl-1-acylglycerol-3-phosphate O-acyltransferase (EC 2.3.1.51), encoded by IX83_RS02090 and IX83_RS06245.
- D-glucose-6-phosphate <=> D-fructose-6-phosphate in the cytosol. D-glucose-6-phosphate aldose-ketose-isomerase (EC 5.3.1.9), encoded by IX83_RS00895.
- PPi + D-fructose-6-phosphate => Phosphate + H+ + D-fructose-1,6-bisphosphate in the cytosol. diphosphate:D-fructose-6-phosphate 1-phosphotransferase (EC 2.7.1.90), no gene assigned.
- NAD + Dihydrolipoamide <=> NADH + H+ + Lipoamide in the cytosol. Dihydrolipoamide:NAD+ oxidoreductase (EC 1.8.1.4), encoded by IX83_RS01890 or IX83_RS04095.
- NADH + H+ + 8-methyl-trans-non-2-enoyl-ACP => NAD + 8-methyl-nonanoyl-ACP in the cytosol. 8-methyl-trans-non-2-enoyl-ACP:NAD+ oxidoreductase (A-specific) (EC 1.3.1.0), encoded by IX83_RS06565.
- Malonyl-acyl-carrierprotein- + 8-methyl-nonanoyl-ACP => CO2 + ACP + 10-methyl-3-oxo-undecanoyl-ACP in the cytosol. 8-methyl-nonanoyl-ACP:malonyl-[acyl-carrier-protein] C-acyltransferase (decarboxylating) (EC 2.3.1.0), encoded by IX83_RS07765 and IX83_RS07745.
- NADPH + H+ + 10-methyl-3-oxo-undecanoyl-ACP <=> NADP + 10-methyl-3-hydroxy-undecanoyl-ACP in the cytosol. 10-methyl-3-oxo-undecanoyl-ACP:NADP+ oxidoreductase (EC 1.1.1.0), encoded by IX83_RS07755.
- H2O + 5-Hydroxyisourate => CO2 + H+ + Allantoin in the cytosol. rxn04133, no gene assigned.
- NADP + Protein dithiol <=> NADPH + H+ + Protein disulfide in the cytosol. protein-dithiol:NADP+ oxidoreductase (EC 1.8.1.8), encoded by IX83_RS08340.
- H2O + Cystathionine => NH3 + Pyruvate + Homocysteine in the cytosol. Cystathionine L-homocysteine-lyase (deaminating) (EC 4.4.1.8), encoded by IX83_RS00605.
- TPP + ALCTT <=> Pyruvate + 2-Hydroxyethyl-ThPP in the cytosol. 2-Acetolactate pyruvate-lyase (carboxylating) (EC 2.2.1.6), encoded by IX83_RS07280 and IX83_RS07275.
- 2-Oxobutyrate + 2-Hydroxyethyl-ThPP <=> TPP + 2-Aceto-2-hydroxybutanoate in the cytosol. (S)-2-Aceto-2-hydroxybutanoate pyruvate-lyase (carboxylating) (EC 2.2.1.6), encoded by IX83_RS07280 and IX83_RS07275.
- NADH + H+ + trans-Octodec-2-enoyl-ACP => NAD + Octodecanoyl-ACP in the cytosol. trans-Octodec-2-enoyl-ACP:NAD+ oxidoreductase (A-specific) (EC 1.3.1.0), encoded by IX83_RS06565.
- H2O + Adenosine 3-5-bisphosphate => Phosphate + AMP in the cytosol. Adenosine 3',5'-bisphosphate 3'-phosphohydrolase (EC 3.1.3.7), no gene assigned.
- NAD + 4-Hydroxy-benzylalcohol => NADH + H+ + p-Hydroxybenzaldehyde in the cytosol. 4-hydroxy-benzyl-alcohol dehydrogenase, no gene assigned.
- 2 Phosphatidylglycerol dioctadecanoyl => Glycerol + Stearoylcardiolipin (B. subtilis) in the cytosol. stearoyl-cardiolipin synthase, no gene assigned.
- 2-Oxoglutarate + H+ + Isochorismate => CO2 + Pyruvate + SHCHC in the cytosol. menaquinone biosynthesis protein-related (EC 2.5.1.64, 4.1.1.71, 4.1.3.-), no gene assigned.
- H2O + trdox + Peptide-L-methionine <=> trdrd + Peptide-L-methionine (R)-S-oxide in the cytosol. peptide-methionine:thioredoxin-disulfide S-oxidoreductase (EC 1.8.4.12), encoded by IX83_RS02945.
- H2O2 + trdrd => 2 H2O + trdox in the cytosol. hydrogen peroxide reductase (thioredoxin) (EC 1.11.1.-), encoded by IX83_RS03920.